One subsystem of Fig3A_workspace (cristalzucsd/Achromobacter_xylosoxidans), a genome-scale metabolic model of Achromobacter: 3 reactions and 3 genes.
The model file names no subsystems; reactions are grouped by the subsystem or pathway that their identifiers have in BiGG, VMH, KEGG or MetaCyc, so a group may be only a fragment of its pathway.

1. ADPglucose diphosphatase, EC 3.6.1.13, 3.6.1.21, 3.6.1.9
   ADPglucose + H2O → AMP + D-Glucose 1-phosphate + 2 H+  (cytosol)

2. Nucleoside-diphosphate kinase (ATP dIDP), EC 2.7.4.6
   ATP + DIDP; 2'-deoxyinosine-5'-diphosphate(3-) ⇌ ADP + DITP(4-)  (cytosol)
   Genes: G_fig_222_273_peg_2097

3. Sulfate adenylyltransferase, EC 2.7.7.4
   ATP + H+ + Sulfate → Adenosine 5'-phosphosulfate + Diphosphate  (cytosol)
   Genes: G_fig_222_273_peg_1592 or (G_fig_222_273_peg_1591 and G_fig_222_273_peg_1592)

Genes: G_fig_222_273_peg_2097, G_fig_222_273_peg_1592, G_fig_222_273_peg_1591

Subsystem: Nucleotides